One subsystem of AGORA 1.03 Bifidobacterium thermacidophilum subsp. thermacidophilum DSM 15837, a genome-scale metabolic model of Bifidobacterium thermacidophilum subsp. thermacidophilum DSM 15837: 4 reactions and 2 genes.

1. Dimethylallyltranstransferase, EC 2.5.1.1
   Dimethylallyl diphosphate + Isopentenyl diphosphate → Geranyl diphosphate + Diphosphate  (cytosol)
   Genes: unknown gene and g.239981.CDS.73 and unknown genes

2. Geranyltranstransferase, EC 2.5.1.10
   Geranyl diphosphate + Isopentenyl diphosphate → Farnesyl diphosphate + Diphosphate  (cytosol)
   Genes: unknown gene and g.239981.CDS.73 and unknown genes

3. Farnesyltranstransferase, EC 2.5.1.29
   Farnesyl diphosphate + Isopentenyl diphosphate → 2-trans,6-trans,10-trans-geranylgeranyl diphosphate(3-) + Diphosphate  (cytosol)
   Genes: g.239981.CDS.73

4. Farnesyltranstransferase (Trans, Trans, Cis-Geranylgeranyl Diphosphate-Generating), EC 2.5.1.-
   Farnesyl diphosphate + Isopentenyl diphosphate → Diphosphate + trans,trans,cis-Geranylgeranyl diphosphate  (cytosol)
   Genes: g.239981.CDS.1103

Subsystem: Cholesterol metabolism